165096.0 (lanl/friendlyNets), a genome-scale metabolic model of Weissella koreensis: subsystems with one or two reactions
The model file names no subsystems; reactions are grouped by the subsystem or pathway that their identifiers have in BiGG, VMH, KEGG or MetaCyc, so a group may be only a fragment of its pathway.

(aminomethyl)phosphonate degradation
- H2O + PPi => 2 Phosphate + H+ in the cytosol. diphosphate phosphohydrolase (EC 3.6.1.1), encoded by WP_006845485.1.

Taurine and hypotaurine metabolism
- Acetate + ATP <=> ADP + Acetylphosphate in the cytosol. ATP:acetate phosphotransferase (EC 2.7.2.1, 2.7.2.15), encoded by WP_006845526.1.
- Phosphate + Acetyl-CoA <=> CoA + Acetylphosphate in the cytosol. acetyl-CoA:phosphate acetyltransferase (EC 2.3.1.8), encoded by WP_104914491.1.

spermine and spermidine degradation I
- Spermidine + Acetyl-CoA => N1-Acetylspermidine + CoA + H+ in the cytosol. Spermidine acetyltransferase (EC 2.3.1.57), encoded by WP_006845601.1.

Inositol phosphate metabolism
- Inositol 1-phosphate + H2O => L-Inositol + Phosphate in the cytosol. 1D-myo-Inositol 1-phosphate phosphohydrolase (EC 3.1.3.25), encoded by WP_006845477.1.
- Inositol 4-phosphate + H2O => Phosphate + L-Inositol in the cytosol. 1D-myo-Inositol 4-phosphate phosphohydrolase (EC 3.1.3.25), encoded by WP_006845477.1.

Phenylalanine metabolism
- Acetaldehyde + NAD + CoA <=> NADH + Acetyl-CoA + H+ in the cytosol. acetaldehyde:NAD+ oxidoreductase (CoA-acetylating) (EC 1.2.1.10), encoded by WP_006844884.1 or WP_006845950.1 or WP_155279816.1 or WP_155279815.1 or WP_006844884.1.

Fatty Acid Degradation
- 2 Acetyl-CoA <=> Acetoacetyl-CoA + CoA in the cytosol. Acetyl-CoA:acetyl-CoA C-acetyltransferase (EC 2.3.1.9), encoded by WP_104914706.1 or WP_104914706.1.

poly(ribitol phosphate) wall teichoic acid biosynthesis I (B. subtilis)
- UDP-N-acetyl-D-mannosamine + Undecaprenyl diphospho N-acetyl-glucosamine <=> N-Acetyl-beta-D-mannosaminyl-1,4-N-acetyl-D- glucosaminyldiphosphoundecaprenol + UDP in the cytosol. UDP-N-acetyl-D-mannosamine:N-acetyl-beta-D-glucosaminyldiphosphoundecaprenol beta-1,4-N-acetylmannosaminyltransferase (EC 2.4.1.187), encoded by WP_006845984.1.

Glyoxylate and dicarboxylate metabolism
- NAD + Glycerate <=> Tartronate semialdehyde + NADH + H+ in the cytosol. (R)-Glycerate:NAD+ oxidoreductase (EC 1.1.1.60), encoded by WP_006845781.1.
- NADP + Glycerate <=> NADPH + H+ + Tartronate semialdehyde in the cytosol. (R)-Glycerate:NADP+ oxidoreductase (EC 1.1.1.60), encoded by WP_006845781.1.

glycerol degradation I
- Glycerol [cytosol] <=> Glycerol [extracellular space]. glycerol transport in/out via diffusion reversible, encoded by WP_104914712.1.

Riboflavin metabolism
- Riboflavin + ATP => FMN + ADP + H+ in the cytosol. ATP:riboflavin 5'-phosphotransferase (EC 2.7.1.26), encoded by WP_006845191.1.
- ATP + FMN => FAD + PPi in the cytosol. ATP:FMN adenylyltransferase (EC 2.7.7.2), encoded by WP_006845191.1.

Carbon fixation in photosynthetic organisms
- Sedoheptulose 1,7-bisphosphate <=> D-Erythrose4-phosphate + Glycerone-phosphate in the cytosol. Sedoheptulose 1,7-bisphosphate D-glyceraldehyde-3-phosphate-lyase (EC 4.1.2.-, 4.1.2.13), encoded by WP_006845444.1.
- Phosphate + D-fructose-6-phosphate => H2O + Acetylphosphate + D-Erythrose4-phosphate in the cytosol. D-fructose-6-phosphate D-erythrose-4-phosphate-lyase (adding phosphate; acetyl-phosphate-forming) (EC 4.1.2.22), encoded by WP_104914553.1.

Synthesis and degradation of ketone bodies
- H2O + Acetyl-CoA + Acetoacetyl-CoA => HMG-CoA + CoA + H+ in the cytosol. acetyl-CoA:acetoacetyl-CoA C-acetyltransferase (thioester-hydrolysing, carboxymethyl-forming) (EC 2.3.3.10, 4.1.3.5), encoded by WP_006845176.1.

Lipoic acid metabolism
- Lipoate + ATP => Lipoyl-AMP + PPi in the cytosol. ATP:lipoate adenylyltransferase (EC 2.7.7.63), encoded by WP_006845301.1.
- (R)-Lipoic acid + ATP => PPi + Lipoyl-AMP in the cytosol. ATP:lipoate adenylyltransferase (EC 2.7.7.63), encoded by WP_006845301.1.

Methane metabolism
- D-fructose-1,6-bisphosphate <=> Glycerone-phosphate + Glyceraldehyde3-phosphate in the cytosol. D-fructose-1,6-bisphosphate D-glyceraldehyde-3-phosphate-lyase (glycerone-phosphate-forming) (EC 4.1.2.13), encoded by WP_006845444.1.

Aminoacyl-tRNA biosynthesis
- tRNA(Pro) + ATP + L-Proline => L-Prolyl-tRNA(Pro) + PPi + AMP + 2 H+ in the cytosol. L-Proline:tRNA(Pro) ligase (AMP-forming) (EC 6.1.1.15), encoded by WP_006845005.1.

rubber biosynthesis
- Farnesyldiphosphate + Isopentenyldiphosphate => trans,trans,cis-Geranylgeranyl diphosphate + PPi + H+ in the cytosol. Farnesyl diphosphate:Isopentenyl diphosphate farnesyl cistransferase (EC 2.5.1.-), encoded by WP_173677191.1.

Propanoate metabolism
- Propionyl-CoA + Phosphate <=> Propionyl phosphate + CoA in the cytosol. propanoyl-CoA:phosphate propanoyltransferase (EC 2.3.1.-, 2.3.1.222, 2.3.1.8), encoded by WP_104914491.1.
- Propanal + NADH + H+ <=> Optal + NAD in the cytosol. Propane-1,3-diol:NAD+ 1-oxidoreductase (EC 1.1.1.1, 1.1.1.202), encoded by WP_006844884.1 or WP_006845950.1 or WP_155279816.1 or WP_155279815.1.

glycerol degradation V
- Glycerone + Phosphoenolpyruvate <=> Pyruvate + Glycerone-phosphate in the cytosol. Phosphoenolpyruvate:glycerone phosphotransferase (EC 2.7.1.121), encoded by WP_006845076.1.

heterolactic fermentation
- 6-Phospho-D-gluconate + NAD => NADH + CO2 + D-Ribulose5-phosphate in the cytosol. rxn11040 (EC 1.1.1.343, 1.1.1.44), encoded by WP_006846028.1 or WP_006844866.1.

ATP biosynthesis
- ADP [cytosol] + Phosphate [cytosol] + 4 H+ [extracellular space] <=> H2O [cytosol] + ATP [cytosol] + 3 H+ [cytosol]. F(1)-ATPase (EC 3.6.3.14, 7.1.2.2), encoded by WP_006846011.1 or WP_006846013.1 or WP_006846012.1 or (WP_006846010.1 and WP_006846007.1 and WP_006846008.1 and WP_006846006.1 and WP_006846009.1).

D-Alanine metabolism
- L-Alanine <=> D-Alanine in the cytosol. alanine racemase (EC 5.1.1.1), encoded by WP_013989338.1.
- ATP + 2 D-Alanine => ADP + Phosphate + H+ + Ala-Ala in the cytosol. D-AlanineD-Alanine ligase (ADP-forming) (EC 6.3.2.4), encoded by WP_006844944.1.

superpathway of methylglyoxal degradation
- Ubiquinone-8 + D-Lactate => Ubiquinol-8 + Pyruvate in the cytosol. D-lactate dehydrogenase (EC 1.1.-.-, 1.1.2.4, 1.1.5.-), encoded by WP_006846001.1 or WP_104914544.1.

aerobic respiration I (cytochrome c)
- NADH + H+ + Ubiquinone-8 => NAD + Ubiquinol-8 in the cytosol. dihydronicotinamide adenine dinucleotide-coenzyme Q reductase (EC 1.6.5.2, 1.6.5.3, 1.6.5.9), encoded by WP_013989583.1 or WP_006846188.1 or WP_006846181.1.

vancomycin resistance I
- Ala-Ala + H2O <=> 2 D-Alanine in the cytosol. D-Ala-D-Ala dipeptidase (EC 3.4.13.22, 3.4.17.14), encoded by WP_104914647.1.

Starch and sucrose metabolism
- CELB + H2O => 2 D-Glucose in the cytosol. cellobiose glucohydrolase (EC 3.2.1.21, 3.2.1.74), encoded by WP_006846058.1.

Sulfur metabolism
- 3-phosphoadenylylsulfate + trdrd => Adenosine 3-5-bisphosphate + Sulfite + H+ + trdox in the cytosol. adenosine 3',5'-bisphosphate,sulfite:oxidized-thioredoxin oxidoreductase (3'-phosphoadenosine-5'-phosphosulfate -forming) (EC 1.8.4.8), encoded by WP_013989498.1 or WP_006844845.1.
- 5 H2O + 8 Cytochrome c3+ + H2S2O3 => 2 Sulfate + 11 H+ + 8 Cytochrome c2+ in the cytosol. rxn40040_c0, no gene assigned.

Valine, leucine and isoleucine degradation
- Acetyl-CoA + Propionyl-CoA <=> 2-Methylacetoacetyl-CoA + CoA in the cytosol. acetyl-CoA:propanoyl-CoA 2-C-acetyltransferase (EC 2.3.1.16, 2.3.1.9), encoded by WP_104914706.1.

Glycerolipid metabolism
- ATP + Glycerol => ADP + H+ + Glycerol-3-phosphate in the cytosol. ATP:glycerol 3-phosphotransferase (EC 2.7.1.30), encoded by WP_006845536.1 or WP_006845937.1.
- NAD + Glycerol <=> NADH + H+ + D-Glyceraldehyde in the cytosol. Glycerol:NAD+ oxidoreductase (EC 1.1.1.-, 1.1.1.1, 1.1.1.21), encoded by WP_006844884.1 or WP_006845950.1 or WP_155279816.1 or WP_155279815.1.

Benzoate degradation
- 4-Carboxymuconolactone + H+ => 3-oxoadipate-enol-lactone + CO2 in the cytosol. 4-Carboxymuconolactone carboxy-lyase (EC 4.1.1.44), encoded by WP_006846198.1.

Lipopolysaccharide biosynthesis
- HMA + UDP-N-acetylglucosamine + H+ => UDP-3-O-(beta-hydroxymyristoyl)-N-acetylglucosamine + ACP in the cytosol. (R)-3-Hydroxytetradecanoly-[acyl-carrier-protein]:UDP-N-acetyl-glucosamine 3-O-(3-hydroxytetradecanoyl)transferase (EC 2.3.1.129), encoded by WP_013989118.1.

9-decynoate biosynthesis
- ATP + Decanoate + ACP => PPi + AMP + H+ + Decanoyl-ACP in the cytosol. acyl-[acyl-carrier-protein] synthetase  (n-C10:0) (EC 6.2.1.20), encoded by WP_013989118.1.

pentose phosphate pathway (oxidative branch) I
- NADP + D-glucose-6-phosphate <=> NADPH + H+ + 6-phospho-D-glucono-1-5-lactone in the cytosol. D-glucose-6-phosphate:NADP+ 1-oxidoreductase (EC 1.1.1.363, 1.1.1.49), encoded by WP_006845938.1.

thiamine diphosphate biosynthesis I (E. coli)
- (2R,5Z)-4-methyl-5-[2-(phosphonatooxy)ethylidene]-2,5-dihydro-1,3-thiazole-2-carboxylate + 2 H+ + 4-Amino-2-methyl-5-diphosphomethylpyrimidine => CO2 + PPi + Thiamine phosphate in the cytosol. thiamin phosphate synthase (EC 2.5.1.3), encoded by WP_006845886.1.

Butanoate metabolism
- BDOH + NAD <=> (-)-acetoin + NADH + H+ in the cytosol. (R,R)-Butane-2,3-diol:NAD+ oxidoreductase (EC 1.1.1.4), encoded by WP_006845847.1.

pyruvate fermentation to acetate and lactate I
- NAD + CoA + Pyruvate => NADH + CO2 + Acetyl-CoA in the cytosol. pyruvate:NAD+ 2-oxidoreductase (CoA-acetylating) (EC 1.2.1.-, 1.2.1.M10, 1.2.4.1), encoded by WP_006845302.1 or WP_006845303.1 or WP_006845304.1 or WP_013989825.1.

Nitrogen metabolism
- Carbamate + 2 H+ => CO2 + NH3 in the cytosol. carbamate hydro-lyase (EC 3.5.1.110, 4.2.1.104), no gene assigned.

Lysine degradation
- 2-Oxo-6-aminocaproate => delta1-Piperideine-2-carboxylate + H2O + H+ in the cytosol. 6-Amino-2-oxohexanoate cyclation, no gene assigned.

Valine, leucine and isoleucine biosynthesis
- 2-isopropyl-3-oxosuccinate + H+ => 4MOP + CO2 in the cytosol. 2-Oxo-4-methyl-3-carboxypentanoate decarboxylation, no gene assigned.

Tryptophan metabolism
- 2-Amino-3-carboxymuconate semialdehyde => Quinolinate + H2O in the cytosol. rxn02989, no gene assigned.

L-lysine degradation VII
- H2O2 + 2-Oxo-6-aminocaproate => 5-Aminopentanoate + H2O + CO2 in the cytosol. RXN-8243, no gene assigned.

superpathway of chorismate metabolism
- 1-4-Dihydroxy-2-naphthoate + Farnesylfarnesylgeraniol => CO2 + PPi + 2-Demethylmenaquinol 8 in the cytosol. 1,4-dihydroxy-2-naphthoate octaprenyltransferase (EC 2.5.1.74), no gene assigned.
- S-Adenosyl-L-methionine + 2-Demethylmenaquinol 8 => S-Adenosyl-homocysteine + H+ + Menaquinol 8 in the cytosol. S-adenosylmethione:2-demthylmenaquinole methyltransferase (menaquinone 8) (EC 2.1.1.163), no gene assigned.

Biotin metabolism
- 8-Amino-7-oxononanoate + S-Adenosyl-L-methionine => 7-8-Diaminononanoate + S-Adenosyl-4-methylthio-2-oxobutanoate in the cytosol. S-Adenosyl-L-methionine:8-amino-7-oxononanoate aminotransferase (EC 2.6.1.62), no gene assigned.
- ATP + CO2 + 7-8-Diaminononanoate => ADP + Phosphate + 3 H+ + Dethiobiotin in the cytosol. 7,8-Diaminononanoate:carbon-dioxide cyclo-ligase (EC 6.3.3.3), no gene assigned.

enterobacterial common antigen biosynthesis
- UDP-N-acetylglucosamine + Undecaprenylphosphate => UMP + Undecaprenyl diphospho N-acetyl-glucosamine in the cytosol. UDP-N-acetyl-D-glucosamine:undecaprenyl-phosphate N-acetyl-D-glucosamine phosphotransferase (EC 2.7.8.33), no gene assigned.

pyridoxal 5'-phosphate biosynthesis II
- L-Glutamine + ribose-5-phosphate + Glyceraldehyde3-phosphate => 3 H2O + Phosphate + Pyridoxal phosphate + L-Glutamate + H+ in the cytosol. pyridoxal 5'-phosphate synthase (glutamine hydrolyzing) (EC 4.3.3.6), no gene assigned.

biotin biosynthesis I
- Enoylglutaryl-ACP-methyl-esters + NADPH + H+ => Glutaryl-ACP-methyl-esters + NADP in the cytosol. RXN-11478 (EC 1.3.1.10), no gene assigned.
- NAD + Glutaryl-ACP-methyl-esters => NADH + H+ + Enoylglutaryl-ACP-methyl-esters in the cytosol. rxn46124_c0, no gene assigned.

L-methionine biosynthesis I
- Dehydroalanine => 2-iminiopropanoate in the cytosol. rxn41492_c0, no gene assigned.
- H2O + 2-iminiopropanoate => NH3 + Pyruvate in the cytosol. rxn44493_c0, no gene assigned.

L-cysteine degradation II
- L-Cysteine => H+ + H2S + Dehydroalanine in the cytosol. rxn47875_c0, no gene assigned.